Valine, leucine, and isoleucine metabolism in Rhodopseudomonas palustris BisA53
Subsystem of EMBL GEMs Rhodopseudomonas palustris BisA53, a genome-scale metabolic model of Rhodopseudomonas palustris BisA53. It holds 18 reactions and 18 genes.
The model file names no subsystems; reactions are grouped by the subsystem or pathway that their identifiers have in BiGG, VMH, KEGG or MetaCyc, so a group may be only a fragment of its pathway.

reaction | equation | compartment | EC | gene rule | PMID
3-hydroxyisobutyryl-CoA hydrolase | H2O + (S)-3-Hydroxyisobutyryl-CoA => CoA + H+ + 3-Hydroxy-2-methylpropanoate | cytosol | 3.1.2.4 | WP_011663215.1 | -
3-hydroxyisobutyrate dehydrogenase | NAD+ + 3-Hydroxy-2-methylpropanoate => H+ + NADH + (S)-Methylmalonate semialdehyde | cytosol | 1.1.1.35 | WP_011663808.1 | -
Acetolactate synthase | H+ + 2 Pyruvate => (S)-2-Acetolactate + CO2 | cytosol | 2.2.1.6 | WP_011664613.1 or (WP_011663613.1 and WP_011663615.1) | -
Ketol-acid reductoisomerase (2,3-dihydroxy-3-methylbutanoate) | (R)-2,3-Dihydroxy-3-methylbutanoate + NADP+ <=> (S)-2-Acetolactate + H+ + NADPH | cytosol | 1.1.1.86 | WP_011663619.1 | -
Acyl CoA dehydrogenase  isobutyryl CoA | O2 + 2 Isobutyryl-CoA => 2 H2O + 2 2-Methylprop-2-enoyl-CoA | cytosol | 1.3.99.2 | WP_011663806.1 | -
Dihydroxy-acid dehydratase (2,3-dihydroxy-3-methylbutanoate) | (R)-2,3-Dihydroxy-3-methylbutanoate => 3-Methyl-2-oxobutanoate + H2O | cytosol | 4.2.1.9 | WP_011663685.1 or WP_011664123.1 or WP_011665746.1 or WP_085979370.1 | -
2-isopropylmalate synthase | 3-Methyl-2-oxobutanoate + Acetyl-CoA + H2O => 3-Carboxy-3-hydroxy-4-methylpentanoate + CoA + H+ | cytosol | 2.3.3.13 | WP_011663430.1 or WP_011663633.1 | -
2-isopropylmalate hydratase | 2-Isopropylmaleate + H2O <=> 3-Carboxy-3-hydroxy-4-methylpentanoate | cytosol | 4.2.1.33 | WP_011661785.1 or (WP_011661785.1 and WP_011661792.1) | -
Valine transaminase | 2-Oxoglutarate + L-Valine <=> 3-Methyl-2-oxobutanoate + L-Glutamate | cytosol | 2.6.1.6 | WP_011662860.1 | -
Isoleucine transaminase | 2-Oxoglutarate + L-Isoleucine <=> (S)-3-Methyl-2-oxopentanoate + L-Glutamate | cytosol | 2.6.1.42 | WP_011662860.1 | -
Leucine transaminase | 2-Oxoglutarate + L-Leucine <=> 4-Methyl-2-oxopentanoate + L-Glutamate | cytosol | 2.6.1.67 | WP_011662860.1 | -
3-isopropylmalate dehydrogenase | 3-Carboxy-2-hydroxy-4-methylpentanoate + NAD+ => 3-Carboxy-4-methyl-2-oxopentanoate + H+ + NADH | cytosol | 1.1.1.85 | WP_011661933.1 | -
2-Oxo-4-methyl-3-carboxypentanoate decarboxylation | 3-Carboxy-4-methyl-2-oxopentanoate + H+ => 4-Methyl-2-oxopentanoate + CO2 | cytosol | 1.1.1.85 | none (spontaneous) | -
3-isopropylmalate dehydratase | 3-Carboxy-2-hydroxy-4-methylpentanoate <=> 2-Isopropylmaleate + H2O | cytosol | 4.2.1.33 | WP_011661785.1 or (WP_011661785.1 and WP_011661792.1) | -
L-threonine deaminase | L-Threonine => 2-Oxobutanoate + Ammonium | cytosol | 4.3.1.19 | WP_011662903.1 | -
2-aceto-2-hydroxybutanoate synthase | 2-Oxobutanoate + H+ + Pyruvate => (S)-2-Aceto-2-hydroxybutanoate + CO2 | cytosol | 2.2.1.6 | WP_011663613.1 and WP_011663615.1 | -
Ketol-acid reductoisomerase (2-Acetolactate) | (S)-2-Aceto-2-hydroxybutanoate + H+ + NADPH <=> (R)-2,3-Dihydroxy-3-methylpentanoate + NADP+ | cytosol | 1.1.1.86 | WP_011663619.1 | -
Dihydroxy-acid dehydratase (2,3-dihydroxy-3-methylpentanoate) | (R)-2,3-Dihydroxy-3-methylpentanoate => (S)-3-Methyl-2-oxopentanoate + H2O | cytosol | 4.2.1.9 | WP_011663685.1 or WP_011664123.1 or WP_011665746.1 or WP_085979370.1 | -